One subsystem of Generic genome-scale metabolic model of Homo sapiens (QuantitativeBiology/ai-hackathon-humangem), a genome-scale metabolic model of Homo sapiens: 10 reactions and 7 genes.

reaction | equation | compartment | EC | gene rule | PMID
Lecithin Retinol Acyltransferase | PC-LD pool + retinol → 2-lysolecithin pool + retinyl-ester | cytosol | 2.3.1.135 | LRAT | 14596594, 1503811, 15474300
Lecithin Retinol Acyltransferase (11-Cis) | 11-cis-retinol + PC-LD pool → 2-lysolecithin pool + retinyl-ester | cytosol | 1.14.14.1 | - | 1503811
Lecithin Retinol Acyltransferase (9-Cis) | 9-cis-retinol + PC-LD pool → 2-lysolecithin pool + fatty acid 9-cis-retinol | cytosol | 5.4.99.7 | - | 1503811
Retinol Dehydrogenase (9-Cis, NADPH) | 9-cis-retinol + NADP+ → 9-cis-retinal + H+ + NADPH | cytosol | 1.1.1.105 | RDH11 or RDH8 or RDH12 or RDH13 or RDH14 | 12226107, 12372410, 12435598, 1503811, 15258582, 15322982
glutathione transferase (9-cis-retinal) | 9-cis-retinal + H+ + NADPH + O2 → 4-OH-retinal + H2O + NADP+ | cytosol | 2.5.1.18 | - | 9647871
glutathione transferase (11-cis-retinal) | 11-cis-retinal + H+ + NADPH + O2 → 4-OH-9-cis-retinal + H2O + NADP+ | cytosol | 2.5.1.18 | - | 9647871
Glucuronosyltransferase | UDP-glucuronate + Rac-5,6-Epoxy-Retinoate → rac-5,6-epoxy-retinoyl-beta-D-glucuronide + UDP | cytosol | 2.4.1.17 | UGT1A1 | 10702251
prostaglandin-endoperoxide synthase (Vitamin A2) | H2O + 2 NAD+ + Vitamin A2 ⇌ 3 H+ + 2 NADH + All-Trans-3,4-Didehydroretinoate | cytosol | 1.14.99.1 | - | 9647871
catechol O-methyltransferase (13,14-Epoxy-Retinol) | 13,14-Epoxy-Retinol ⇌ 14-Hydroxy-4,14-Retro-Retinol | cytosol | 2.1.1.6 | - | 9647871
13,14-Epoxy-Retinol hydrolysis | H2O + 13,14-Epoxy-Retinol ⇌ 13,14-Dihydroxy-Retinol | cytosol | - | - | 7642543

Genes: LRAT, RDH11, RDH8, RDH12, RDH13, RDH14, UGT1A1

Subsystem: Vitamin A metabolism